# Valine, leucine and isoleucine degradation - Buchnera aphidicola JF99 (Acyrthosiphon pisum)
KEGG pathway bajc00280
Organism: Buchnera aphidicola JF99 (Acyrthosiphon pisum) (Prokaryotes > Bacteria > Enterobacteria > Buchnera)
Projected from a reference pathway through KEGG orthologs, so not all of it need apply to this organism.
Class: Metabolism > Amino acid metabolism

Reactions
Enzyme N6-(dihydrolipoyl)lysine => Enzyme N6-(lipoyl)lysine. Enzyme N6-(dihydrolipoyl)lysine + NAD+ <=> Enzyme N6-(lipoyl)lysine + NADH + H+ (R07618, EC 1.8.1.4). Catalysed by dihydrolipoyl dehydrogenase: CWS_01085.
